455434.6 (emmamglass/PATHGENN): Amino sugar and nucleotide sugar metabolism
Organism: Treponema pallidum subsp. pallidum SS14
7 reactions and 6 genes.
The model file names no subsystems; reactions are grouped by the subsystem or pathway that their identifiers have in BiGG, VMH, KEGG or MetaCyc, so a group may be only a fragment of its pathway.
Gene identifiers with a prefix, such as tpa:TP_0090, appear to be sequence matches in KEGG and can belong to other species.

1. UDP-N-acetylmuramate:NADP+ oxidoreductase, EC 1.1.1.158, 1.3.1.98
   NADP + UDP-MurNAc <-> NADPH + H+ + UDP-N-acetylglucosamine enolpyruvate  (cytosol)
   Genes: tpa:TP_0090

2. UDP-N-acetylmuramate:NADP+ oxidoreductase, EC 1.1.1.158, 1.3.1.98
   NAD + UDP-MurNAc <-> NADH + H+ + UDP-N-acetylglucosamine enolpyruvate  (cytosol)
   Genes: tpa:TP_0090

3. Phosphoenolpyruvate:Udp-N-Acetyl-D-Glucosamine 1-Carboxyvinyl-Transferase, EC 2.5.1.7
   UDP-N-acetylglucosamine + Phosphoenolpyruvate -> Phosphate + UDP-N-acetylglucosamine enolpyruvate  (cytosol)
   Genes: tpu:TPADAL_0029

4. Atp:D-Glucosamine 6-Phosphotransferase, EC 2.7.1.1, 2.7.1.8
   GLUM + ATP <-> D-Glucosamine phosphate + ADP + H+  (cytosol)
   Genes: tpa:TP_0505

5. rxn07474, EC 2.6.1.87, 2.6.1.92
   UDP-L-Ara4O + L-Glutamate <-> UDP-L-Ara4N + 2-Oxoglutarate  (cytosol)
   Genes: sfc:Spiaf_2221

6. phosphoenolpyruvate:2,4-bis(acetylamino)-2,4,6-trideoxy-beta-L-altropyranose transferase (phosphate-hydrolysing, 2,7-acetylamino-transfering, 2-carboxy-2-oxoethyl-forming), EC 2.5.1.97
   2,4-Bis(acetamido)-2,4,6-trideoxy-beta-L-altropyranose + H2O + Phosphoenolpyruvate -> 5,7-Bis(acetylamino)-3,5,7,9-tetradeoxy-L-glycero-alpha-L-manno-2-nonulopyranosonic acid + Phosphate  (cytosol)
   Genes: nap:C3L23_08285

7. Udp-N-Acetylglucosamine Hydro-Lyase (Inverting; Udp-2-Acetamido-2,6-Dideoxy-Beta-L-Arabino-Hexos-4-Ulose-Forming), EC 4.2.1.115
   UDP-N-acetylglucosamine -> UDP-2-acetamido-2,6-dideoxy-beta-L-arabino-4-hexulose + H2O  (cytosol)
   Genes: halp:DOS48_05285

Genes: tpa:TP_0090, tpu:TPADAL_0029, tpa:TP_0505, sfc:Spiaf_2221, nap:C3L23_08285, halp:DOS48_05285